# 2-Oxocarboxylic acid metabolism - Treponema pallidum subsp. pertenue SamoaD
KEGG pathway tpm01210
Organism: Treponema pallidum subsp. pertenue SamoaD (Prokaryotes > Bacteria > Spirochaetota > Treponema)
Genes are placed on KEGG's reference pathway by orthology. The organism may not use every step.
Class: Pathway map

2-Oxocarboxylic acids, also called 2-oxo acids and alpha-keto acids, are the most elementary set of metabolites that includes pyruvate (2-oxopropanoate), 2-oxobutanoate, oxaloacetate (2-oxosuccinate) and 2-oxoglutarate. This diagram illustrates the architecture of chain extension and modification reaction modules for 2-oxocarboxylic acids. The chain extension module RM001 is a tricarboxylic pathway where acetyl-CoA derived carbon is used to extend the chain length by one. The chain modification modules RM002 (including RM032) and RM033, together with a reductive amination step (RC00006 or RC00036), generate basic and branched-chain amino acids, respectively. The modification module RM030 is used in the biosynthesis of glucosinolates, a class of plant secondary metabolites, for conversion to oxime followed by addition of thio-glucose moiety. Furthermore, the chain extension from 2-oxoadipate to 2-oxosuberate is followed by coenzyme B biosynthesis in methonogenic archaea.

## Reactions
- Links 2-Oxoglutarate + L-Phenylalanine and L-Glutamate + Phenylpyruvate. L-Phenylalanine + 2-Oxoglutarate <=> Phenylpyruvate + L-Glutamate (R00694, EC 2.6.1.1). Catalysed by aspartate aminotransferase: TPESAMD_0223.
- Links 2-Oxoglutarate + L-Tyrosine and L-Glutamate + 3-(4-Hydroxyphenyl)pyruvate. L-Tyrosine + 2-Oxoglutarate <=> 3-(4-Hydroxyphenyl)pyruvate + L-Glutamate (R00734, EC 2.6.1.1). Catalysed by aspartate aminotransferase: TPESAMD_0223.
- Pyruvate => Acetyl-CoA. 2 Reduced ferredoxin + Acetyl-CoA + CO2 + 2 H+ <=> 2 Oxidized ferredoxin + Pyruvate + CoA (R01196, EC 1.2.7.1). Catalysed by pyruvate-ferredoxin/flavodoxin oxidoreductase: TPESAMD_0939.
- Pyruvate => Acetyl-CoA. Pyruvate + CoA + Oxidized flavodoxin <=> Acetyl-CoA + CO2 + Reduced flavodoxin (R10866, EC 1.2.8.1). Catalysed by pyruvate-ferredoxin/flavodoxin oxidoreductase: TPESAMD_0939.
- Oxaloacetate <=> L-Aspartate. L-Aspartate + 2-Oxoglutarate <=> Oxaloacetate + L-Glutamate (R00355, EC 2.6.1.1). Catalysed by aspartate aminotransferase: TPESAMD_0223.

## Modules complete in this genome
- Pyruvate oxidation, pyruvate => acetyl-CoA (M00307)
